Lactobacillus paracasei subsp. paracasei Lpp43 (Tjmoutinho/Lactobacillus), a genome-scale metabolic model of Lacticaseibacillus paracasei subsp. paracasei Lpp43: subsystems with one or two reactions
The model file names no subsystems; reactions are grouped by the subsystem or pathway that their identifiers have in BiGG, VMH, KEGG or MetaCyc, so a group may be only a fragment of its pathway.

Biosynthesis of siderophore group nonribosomal peptides
- H2O + Isochorismate → Pyruvate + 2,3-Dihydroxy-2,3-dihydrobenzoate in the cytosol. Isochorismate pyruvate-hydrolase (EC 3.3.2.1), encoded by 1256212_._3_._peg_._791.

Limonene and pinene degradation
- H2O + NAD + trans-2-Methyl-5-isopropylhexa-2,5-dienal ⇌ NADH + 2 H+ + trans-2-Methyl-5-isopropylhexa-2,5-dienoic acid in the cytosol. trans-2-Methyl-5-isopropylhexa-2,5-dienal dehydrogenase (EC 1.2.1.-), encoded by 1256212_._3_._peg_._2159.
- H2O + NAD + cis-2-Methyl-5-isopropylhexa-2,5-dienal ⇌ NADH + 2 H+ + cis-2-Methyl-5-isopropylhexa-2,5-dienoic acid in the cytosol. cis-2-Methyl-5-isopropylhexa-2,5-dienal dehydrogenase (EC 1.2.1.-), encoded by 1256212_._3_._peg_._2159.

S-adenosyl-L-methionine cycle I
- S-Ribosylhomocysteine → Homocysteine + 4-5-dihydroxy-2-3-pentanedione in the cytosol. S-ribosylhomocysteine lyase (EC 4.4.1.21), encoded by 1256212_._3_._peg_._564.

superpathway of purines degradation in plants
- H2O + H+ + Guanosine ⇌ NH3 + Xanthosine in the cytosol. Guanosine aminohydrolase (EC 3.5.4.15), encoded by 1256212_._3_._peg_._2656.

glycerol-3-phosphate to cytochrome bo oxidase electron transfer
- Glycerol-3-phosphate + Ubiquinone-8 → Glycerone-phosphate + Ubiquinol-8 in the cytosol. sn-glycerol 3-phosphate:ubiquinone-8 oxidoreductase (EC 1.1.5.3, 1.1.99.5), encoded by 1256212_._3_._peg_._213.
- Glycerol-3-phosphate + 2-Demethylmenaquinone 8 → Glycerone-phosphate + 2-Demethylmenaquinol 8 in the cytosol. anaerobic glycerol-3-phosphate dehydrogenase (EC 1.1.5.3, 1.1.99.5), encoded by 1256212_._3_._peg_._213.

(aminomethyl)phosphonate degradation
- H2O + PPi → 2 Phosphate + H+ in the cytosol. diphosphate phosphohydrolase (EC 3.6.1.1), encoded by 1256212_._3_._peg_._2748 or 1256212_._3_._peg_._1959.

Phosphonate and phosphinate metabolism
- CTP + Ciliatine ⇌ PPi + H+ + CMPciliatine in the cytosol. CTP:ethanolamine-phosphate cytidylyltransferase (EC 2.7.7.14), encoded by 1256212_._3_._peg_._3097.

pyruvate fermentation to opines
- H2O + NAD + beta-Alanopine ⇌ NADH + Pyruvate + H+ + beta-Alanine in the cytosol. N-(D-1-carboxyethyl)-beta-alanine:NAD+ oxidoreductase (beta-alanine-forming) (EC 1.5.1.26), encoded by 1256212_._3_._peg_._2349.

Phenylalanine metabolism
- NAD + CoA + Acetaldehyde ⇌ NADH + Acetyl-CoA + H+ in the cytosol. acetaldehyde:NAD+ oxidoreductase (CoA-acetylating) (EC 1.2.1.10), encoded by 1256212_._3_._peg_._572.
- 2-Oxoglutarate + L-Phenylalanine ⇌ L-Glutamate + Phenylpyruvate in the cytosol. L-Phenylalanine:2-oxoglutarate aminotransferase (EC 2.6.1.1, 2.6.1.5, 2.6.1.57), encoded by (1256212_._3_._peg_._1254 or 1256212_._3_._peg_._2958) or (1256212_._3_._peg_._2654 or 1256212_._3_._peg_._3012).

Fatty Acid Degradation
- 2 Acetyl-CoA ⇌ CoA + Acetoacetyl-CoA in the cytosol. Acetyl-CoA:acetyl-CoA C-acetyltransferase (EC 2.3.1.9), encoded by 1256212_._3_._peg_._975 or 1256212_._3_._peg_._975.
- NAD + 1-Alcohol ⇌ NADH + H+ + RCHO in the cytosol. primary_alcohol:NAD+ oxidoreductase (EC 1.1.1.1, 1.1.1.71), encoded by 1256212_._3_._peg_._2580 or 1256212_._3_._peg_._572.

Steroid biosynthesis
- S-Adenosyl-L-methionine + Cycloartenol ⇌ S-Adenosyl-homocysteine + H+ + 24-Methylenecycloartanol in the cytosol. rxn07312 (EC 2.1.1.41), encoded by 1256212_._3_._peg_._2348.
- S-Adenosyl-L-methionine + Zymosterol ⇌ S-Adenosyl-homocysteine + H+ + Fecosterol in the cytosol. S-Adenosyl-L-methionine:zymosterol C-methyltransferase (EC 2.1.1.41), encoded by 1256212_._3_._peg_._2348.

fructan biosynthesis
- 2 Sucrose ⇌ D-Glucose + 1F-beta-D-Fructosylsucrose in the cytosol. sucrose:sucrose 1'-beta-D-fructosyltransferase (EC 2.4.1.99), encoded by 1256212_._3_._peg_._804 or 1256212_._3_._peg_._957.

glycerol degradation I
- Glycerol [cytosol] ⇌ Glycerol [extracellular]. glycerol transport in/out via diffusion reversible, encoded by 1256212_._3_._peg_._214 or 1256212_._3_._peg_._598.

citrate lyase activation
- ATP + Dephospho-CoA ⇌ Adenine + 2'-(5''-triphosphoribosyl)-3'-dephospho-CoA in the cytosol. ATP:3'-dephospho-CoA 5-triphosphoribosyltransferase (EC 2.4.2.52, 2.7.8.25), encoded by 1256212_._3_._peg_._1704.

Clavulanic acid biosynthesis
- L-Arginine + Glyceraldehyde3-phosphate ⇌ Phosphate + H+ + L-N2-(2-Carboxyethyl)arginine in the cytosol. rxn03762 (EC 2.5.1.66), encoded by 1256212_._3_._peg_._2541.

Synthesis and degradation of ketone bodies
- H2O + Acetyl-CoA + Acetoacetyl-CoA → CoA + H+ + HMG-CoA in the cytosol. acetyl-CoA:acetoacetyl-CoA C-acetyltransferase (thioester-hydrolysing, carboxymethyl-forming) (EC 2.3.3.10, 4.1.3.5), encoded by 1256212_._3_._peg_._977.

Arachidonic acid metabolism
- 2 GSH + 15(S)-HPETE ⇌ H2O + Oxidized glutathione + 15(S)-HETE in the cytosol. Glutathione: 15-HPETE oxidoreductase (EC 1.11.1.9), encoded by 1256212_._3_._peg_._3.
- 2 GSH + 5(S)-HPETE ⇌ H2O + Oxidized glutathione + 5-HETE in the cytosol. Glutathione: 5-HPETE oxidoreductase (EC 1.11.1.9), encoded by 1256212_._3_._peg_._3.

Ether lipid metabolism
- CMP + 2 H+ + Plasmenylethanolamine ⇌ CDPethanolamine + 1-Alkenyl-2-acylglycerol in the cytosol. rxn07261 (EC 2.7.8.1), encoded by 1256212_._3_._peg_._1895.
- CDPethanolamine + 1-Alkyl-2-acylglycerol ⇌ CMP + 2 H+ + 1-Alkyl-2-acylglycerophosphoethanolamine in the cytosol. CDPethanolamine:1-alkyl-2-acylglycerol ethanolaminephosphotransferase (EC 2.7.8.1), encoded by 1256212_._3_._peg_._1895.

Lipoic acid metabolism
- ATP + Lipoate ⇌ PPi + Lipoyl-AMP in the cytosol. ATP:lipoate adenylyltransferase (EC 2.7.7.63), encoded by 1256212_._3_._peg_._2921.

succinoglycan biosynthesis
- UDP-galactose + Undecaprenylphosphate ⇌ UMP + alpha-D-Galactosyl-diphosphoundecaprenol in the cytosol. UDP galactose:undecaprenyl-phosphate galactose phosphotransferase (EC 2.7.8.6), encoded by 1256212_._3_._peg_._1130 or 1256212_._3_._peg_._2380.

Selenocompound metabolism
- H+ + Selenophosphate + L-Seryl-tRNA(Sec) ⇌ Phosphate + L-Selenocysteinyl-tRNA(Sec) in the cytosol. selenophosphate:L-seryl-tRNASec selenium transferase (EC 2.9.1.1), encoded by 1256212_._3_._peg_._2001 or 1256212_._3_._peg_._85.

superoxide radicals degradation
- 2 H+ + 2 O2- → O2 + H2O2 in the cytosol. Superoxide:superoxide oxidoreductase (EC 1.15.1.1), encoded by 1256212_._3_._peg_._2742.

Polycyclic aromatic hydrocarbon degradation
- H2O + NAD + 1-Hydroxy-2-naphthaldehyde ⇌ NADH + 2 H+ + 1-Hydroxy-2-naphthoate in the cytosol. rxn03921 (EC 1.2.1.-), encoded by 1256212_._3_._peg_._2159.
- H2O + NAD + o-Formylbenzoic acid ⇌ NADH + 2 H+ + Phthalate in the cytosol. 2-formylbenzoate:NAD+ oxidoreductase (EC 1.2.1.78), encoded by 1256212_._3_._peg_._2159.

Lysine degradation
- 2-Oxo-6-aminocaproate → H2O + H+ + delta1-Piperideine-2-carboxylate in the cytosol. 6-Amino-2-oxohexanoate cyclation, no gene assigned.
- H2O + NADP + Lysopine ⇌ NADPH + Pyruvate + L-Lysine + H+ in the cytosol. N2-(D-1-carboxylethyl)-L-lysine:NADP+ oxidoreductase (L-lysine-forming) (EC 1.5.1.16), encoded by 1256212_._3_._peg_._953.

Flavone and flavonol biosynthesis
- S-Adenosyl-L-methionine + Apigenin ⇌ S-Adenosyl-homocysteine + H+ + Acacetin in the cytosol. S-Adenosyl-L-methionine:5,7,4'-trihydroxyflavone 4'-O-methyltransferase (EC 2.1.1.75), encoded by 1256212_._3_._peg_._2763.

rubber biosynthesis
- Isopentenyldiphosphate + Farnesyldiphosphate → PPi + H+ + trans,trans,cis-Geranylgeranyl diphosphate in the cytosol. Farnesyl diphosphate:Isopentenyl diphosphate farnesyl cistransferase (EC 2.5.1.-), encoded by 1256212_._3_._peg_._3046.

Nitrogen metabolism
- H2O + NADP + Nitrite ⇌ NADPH + H+ + Nitrate in the cytosol. nitrite:NADP+ oxidoreductase (EC 1.7.1.2, 1.7.1.3), encoded by 1256212_._3_._peg_._21.

sophoraflavanone G biosynthesis
- DMAPP + Leachianone G ⇌ PPi + H+ + Sophoraflavanone G in the cytosol. dimethylallyl-diphosphate:leachianone-G 2''-dimethylallyltransferase (EC 2.5.1.71), encoded by 1256212_._3_._peg_._1668.

glycerol degradation V
- Phosphoenolpyruvate + Glycerone ⇌ Pyruvate + Glycerone-phosphate in the cytosol. Phosphoenolpyruvate:glycerone phosphotransferase (EC 2.7.1.121), encoded by 1256212_._3_._peg_._841 or 1256212_._3_._peg_._841 or 1256212_._3_._peg_._840 or 1256212_._3_._peg_._839.

heterolactic fermentation
- NAD + 6-Phospho-D-gluconate ⇌ NADH + CO2 + D-Ribulose5-phosphate in the cytosol. rxn11040 (EC 1.1.1.343, 1.1.1.44), encoded by 1256212_._3_._peg_._1643 or 1256212_._3_._peg_._425.

ATP biosynthesis
- ADP [cytosol] + Phosphate [cytosol] + 4 H+ [extracellular] ⇌ H2O [cytosol] + ATP [cytosol] + 3 H+ [cytosol]. F(1)-ATPase (EC 3.6.3.14, 7.1.2.2), encoded by 1256212_._3_._peg_._1697 and 1256212_._3_._peg_._1698 and 1256212_._3_._peg_._1699 and 1256212_._3_._peg_._2120 and 1256212_._3_._peg_._2121.

D-Alanine metabolism
- L-Alanine ⇌ D-Alanine in the cytosol. alanine racemase (EC 5.1.1.1), encoded by 1256212_._3_._peg_._1240 or 1256212_._3_._peg_._439.
- ATP + 2 D-Alanine → ADP + Phosphate + H+ + Ala-Ala in the cytosol. D-AlanineD-Alanine ligase (ADP-forming) (EC 6.3.2.4), no gene assigned.

superpathway of methylglyoxal degradation
- D-Lactate + Ubiquinone-8 → Pyruvate + Ubiquinol-8 in the cytosol. D-lactate dehydrogenase (EC 1.1.-.-, 1.1.2.4, 1.1.5.-), encoded by 1256212_._3_._peg_._1255 or 1256212_._3_._peg_._2290.

dibenzothiophene desulfurization
- H2O + 2'-Hydroxybiphenyl-2-sulfinate ⇌ Sulfite + 2-Biphenylol in the cytosol. 2'-hydroxybiphenyl-2-sulfinate sulfohydrolase (EC 3.13.1.3), encoded by 1256212_._3_._peg_._90 or 1256212_._3_._peg_._935.

lactose degradation II
- H2O + 3-Ketolactose ⇌ beta-D-Glucose + 3-Keto-beta-D-galactose in the cytosol. 3-Ketolactose galactohydrolase (EC 3.2.1.23), encoded by 1256212_._3_._peg_._1527.

Carotenoid biosynthesis
- Violaxanthin ⇌ Neoxanthin in the cytosol. violaxanthin-neoxanthin isomerase (epoxide-opening) (EC 5.3.99.9), encoded by 1256212_._3_._peg_._1042 or 1256212_._3_._peg_._1279.
- 9'-cis-Neoxanthin ⇌ 9-cis-Violaxanthin in the cytosol. violaxanthin-neoxanthin isomerase (epoxide-opening) (EC 5.3.99.9), encoded by 1256212_._3_._peg_._1042 or 1256212_._3_._peg_._1279.

Cyanoamino acid metabolism
- (Z)-Phenylacetaldehyde oxime ⇌ H2O + Benzyl cyanide in the cytosol. (Z)-phenylacetaldehyde-oxime hydro-lyase (EC 4.99.1.7), encoded by 1256212_._3_._peg_._1240.

ophiobolin F biosynthesis
- Isopentenyldiphosphate + Geranylgeranyl diphosphate → PPi + H+ + pendp in the cytosol. geranylgeranyl-diphosphate:isopentenyl-diphosphate transtransferase (EC 2.5.1.81), encoded by (1256212_._3_._peg_._2173 or 1256212_._3_._peg_._2773) or 1256212_._3_._peg_._2172.

Metabolism of xenobiotics by cytochrome P450
- NADH + H+ + Chloral hydrate ⇌ H2O + NAD + Trichloroethanol in the cytosol. Trichloroethanol:NAD+ oxidoreductase (EC 1.1.1.1), encoded by 1256212_._3_._peg_._2580 or 1256212_._3_._peg_._572.

Glycosphingolipid biosynthesis - ganglio series
- CMP-N-acetylneuraminate + GM3 ⇌ CMP + H+ + GD3 in the cytosol. CMP-N-acetylneuraminate:alpha-N-acetylneuraminyl-2,3-beta-D-galactoside alpha-2,8-N-acetylneuraminyltransferase (EC 2.4.99.8), encoded by 1256212_._3_._peg_._2476.
- H2O + GM1 ⇌ Galactose + GM2 in the cytosol. D-Galactosyl-N-acetyl-D-galactosaminyl-(N-acetylneuraminyl)-D- galactosyl-D-glucosylceramide galactohydrolase (EC 3.2.1.23), encoded by 1256212_._3_._peg_._1527.

Benzoate degradation
- H+ + 4-Carboxymuconolactone → CO2 + 3-oxoadipate-enol-lactone in the cytosol. 4-Carboxymuconolactone carboxy-lyase (EC 4.1.1.44), encoded by 1256212_._3_._peg_._1307 or 1256212_._3_._peg_._1308.
- H2O + NADP + CO2 + Quinol → NADPH + O2 + 2 H+ + 4-Hydroxybenzoate in the cytosol. 4-hydroxybenzoate,NADPH:oxygen oxidoreductase (1-hydroxylating, decarboxylating) (EC 1.14.13.64), no gene assigned.

long-chain fatty acid activation
- ATP + CoA + ocdca → PPi + AMP + H+ + strcoa in the cytosol. acyl-coenzyme A ligase (EC 6.2.1.3), encoded by 1256212_._3_._peg_._1816.
- ATP + CoA + Myristic acid → PPi + AMP + H+ + Myristoyl-CoA in the cytosol. acyl-coenzyme A ligase (EC 6.2.1.3), encoded by 1256212_._3_._peg_._1816.

vicianin bioactivation
- Mandelonitrile + Vicianose ⇌ H2O + (R)-Vicianin in the cytosol. rxn02604 (EC 3.2.1.119), encoded by 1256212_._3_._peg_._944.

L-lysine biosynthesis V
- NADPH + H+ + N2-Acetyl-L-aminoadipyl-delta-phosphate → NADP + Phosphate + N2-Acetyl-L-aminoadipate semialdehyde in the cytosol. rxn04658 (EC 1.2.1.-), encoded by 1256212_._3_._peg_._2159.

superpathway of cytosolic glycolysis (plants), pyruvate dehydrogenase and TCA cycle
- NAD + CoA + 2-Oxoglutarate ⇌ NADH + CO2 + Succinyl-CoA in the cytosol. 2-Oxoglutarate dehydrogenase complex (EC 1.2.1.M9, 1.2.4.2, 1.8.1.4), encoded by 1256212_._3_._peg_._830.

Drug metabolism - other enzymes
- H2O + H+ + 5'-Deoxy-5-fluorocytidine ⇌ NH3 + Doxifluridine in the cytosol. 5'-deoxy-5-fluorocytidine aminohydrolase (EC 3.5.4.5), encoded by 1256212_._3_._peg_._2479.

C5-Branched dibasic acid metabolism
- CO2 + 2-Oxobutyrate ⇌ H+ + Methyloxaloacetate in the cytosol. methyloxaloacetate carboxy-lyase (2-oxobutanoate-forming) (EC 4.1.1.3), encoded by 1256212_._3_._peg_._2941.

Tyrosine metabolism
- O2 + 2 p-hydroxyphenylpyruvate ⇌ 2 CO2 + 2 4-Hydroxyphenylacetate in the cytosol. 4-Hydroxyphenylpyruvate:oxygen oxidoreductase (decarboxylating) (EC 1.2.3.13), encoded by 1256212_._3_._peg_._1270 or 1256212_._3_._peg_._979.
- NAD + 3,4-Dihydroxyphenylethyleneglycol ⇌ NADH + H+ + 3,4-Dihydroxymandelaldehyde in the cytosol. 3,4-Dihydroxyphenylethyleneglycol:NAD+ oxidoreductase (EC 1.1.1.1), encoded by 1256212_._3_._peg_._2580 or 1256212_._3_._peg_._572.

sedoheptulose bisphosphate bypass
- ATP + Sedoheptulose7-phosphate ⇌ ADP + H+ + Sedoheptulose 1,7-bisphosphate in the cytosol. ATP:Sedoheptulose 7-phosphate 1-phosphotransferase (EC 2.7.1.11), encoded by 1256212_._3_._peg_._2266 or 1256212_._3_._peg_._1299.

Polyketide sugar unit biosynthesis
- dTDP-4-amino-4,6-dideoxy-D-glucose ⇌ NH3 + dTDP-3-oxo-4,6-dideoxy-D-glucose in the cytosol. dTDP-4-amino-4,6-dideoxy-D-glucose ammonia-lyase(dTDP-3-oxo-4,6-dideoxy-D-glucose-forming) (EC 4.3.1.-), encoded by 1256212_._3_._peg_._362.

pentose phosphate pathway (oxidative branch) I
- NADP + D-glucose-6-phosphate ⇌ NADPH + H+ + 6-phospho-D-glucono-1-5-lactone in the cytosol. D-glucose-6-phosphate:NADP+ 1-oxidoreductase (EC 1.1.1.363, 1.1.1.49), encoded by 1256212_._3_._peg_._574.

2'-deoxymugineic acid phytosiderophore biosynthesis
- 3 S-Adenosyl-L-methionine ⇌ 4 H+ + 3 5-Methylthioadenosine + Nicotianamine in the cytosol. S-adenosyl-L-methionine:S-adenosyl-L-methionine 3-amino-3-carboxypropyltransferase (EC 2.5.1.43), encoded by 1256212_._3_._peg_._1343.

superpathway of pentose and pentitol degradation
- D-Arabinonate ⇌ H2O + 2-Dehydro-3-deoxy-D-xylonate in the cytosol. D-Arabinonate hydro-lyase (EC 4.2.1.5), encoded by 1256212_._3_._peg_._844.

poly(ribitol phosphate) wall teichoic acid biosynthesis I (B. subtilis)
- UDP-N-acetyl-D-mannosamine + Undecaprenyl diphospho N-acetyl-glucosamine → UDP + N-Acetyl-beta-D-mannosaminyl-1,4-N-acetyl-D- glucosaminyldiphosphoundecaprenol in the cytosol. UDP-N-acetyl-D-mannosamine:N-acetyl-beta-D-glucosaminyldiphosphoundecaprenol beta-1,4-N-acetylmannosaminyltransferase (EC 2.4.1.187), no gene assigned.

superpathway of chorismate metabolism
- 1-4-Dihydroxy-2-naphthoate + Farnesylfarnesylgeraniol → CO2 + PPi + 2-Demethylmenaquinol 8 in the cytosol. 1,4-dihydroxy-2-naphthoate octaprenyltransferase (EC 2.5.1.74), no gene assigned.
- S-Adenosyl-L-methionine + 2-Demethylmenaquinol 8 → S-Adenosyl-homocysteine + H+ + Menaquinol 8 in the cytosol. S-adenosylmethione:2-demthylmenaquinole methyltransferase (menaquinone 8) (EC 2.1.1.163), no gene assigned.

enterobacterial common antigen biosynthesis
- UDP-N-acetylglucosamine + Undecaprenylphosphate → UMP + Undecaprenyl diphospho N-acetyl-glucosamine in the cytosol. UDP-N-acetyl-D-glucosamine:undecaprenyl-phosphate N-acetyl-D-glucosamine phosphotransferase (EC 2.7.8.33), no gene assigned.